Cardiolipin Biosynthesis CL(i-16:0/a-17:0/20:0/25:0) (SMP0422706)

Organism: Mus musculus
Category: Metabolite Pathway / Metabolic

Description
Cardiolipin (CL) is an important component of the inner mitochondrial membrane where it constitutes about 20% of the total lipid composition. It is essential for the optimal function of numerous enzymes that are involved in mitochondrial energy metabolism (Wikipedia). Cardiolipin biosynthesis occurs mainly in the mitochondria, but there also exists an alternative synthesis route for CDP-diacylglycerol that takes place in the endoplasmic reticulum. This second route may supplement this pathway. All membrane-localized enzymes are coloured dark green in the image. First, dihydroxyacetone phosphate (or glycerone phosphate) from glycolysis is used by the cytosolic enzyme glycerol-3-phosphate dehydrogenase [NAD(+)] to synthesize sn-glycerol 3-phosphate. Second, the mitochondrial outer membrane enzyme glycerol-3-phosphate acyltransferase esterifies an acyl-group to the sn-1 position of sn-glycerol 3-phosphate to form 1-acyl-sn-glycerol 3-phosphate (lysophosphatidic acid or LPA). Third, the enzyme 1-acyl-sn-glycerol-3-phosphate acyltransferase converts LPA into phosphatidic acid (PA or 1,2-diacyl-sn-glycerol 3-phosphate) by esterifying an acyl-group to the sn-2 position of the glycerol backbone. PA is then transferred to the inner mitochondrial membrane to continue cardiolipin synthesis. Fourth, magnesium-dependent phosphatidate cytidylyltransferase catalyzes the conversion of PA into CDP-diacylglycerol. Fifth, CDP-diacylglycerol--glycerol-3-phosphate 3-phosphatidyltransferase synthesizes phosphatidylglycerophosphate (PGP). Sixth, phosphatidylglycerophosphatase and protein-tyrosine phosphatase dephosphorylates PGP to form phosphatidylglycerol (PG). Last, cardiolipin synthase catalyzes the synthesis of cardiolipin by transferring a phosphatidyl group from a second CDP-diacylglycerol to PG. It requires a divalent metal cation cofactor.

References
PMID 3027100, PMID 3755721, PMID 3015943, PMID 1721057, PMID 16682971, PMID 16141072